Model Exported from COBRA Toolbox (duartetorreserick/Genome-scale_metabolic_reconstruction): Valine, leucine and isoleucine biosynthesis
Organism: an organism or community that the file does not name
4 reactions and 9 genes.
The model file names no subsystems; reactions are grouped by the subsystem or pathway that their identifiers have in BiGG, VMH, KEGG or MetaCyc, so a group may be only a fragment of its pathway.

1. 3-isopropylmalate dehydratase, EC 4.2.1.33
   (2R,3S)-3-isopropylmalate ⇌ (2S)-2-isopropylmalate  (cytosol)
   Genes: G_PHVUL.007G232000 [PHVUL.007G232000] or G_PHVUL.010G153800 [PHVUL.010G153800]
   Rhea 10679; KEGG R04001

2. 3-ISOPROPYLMALISOM-RXN
   H2O + 2-isopropylmaleate ⇌ (2S)-2-isopropylmalate  (cytosol)
   Genes: G_PHVUL.010G153800 [PHVUL.010G153800] or G_PHVUL.007G232000 [PHVUL.007G232000]
   Rhea 16296; KEGG R03968

3. 2-ISOPROPYLMALATESYN-RXN, EC 2.3.3.13
   H2O + acetyl-CoA + 3-methyl-2-oxobutanoate → H+ + CoA + (2S)-2-isopropylmalate  (cytosol)
   Genes: G_PHVUL.007G004600 [PHVUL.007G004600] or G_PHVUL.001G109780 [PHVUL.001G109780] or G_PHVUL.001G103833 [PHVUL.001G103833]
   Rhea 21525; KEGG R01213

4. 3-ISOPROPYLMALDEHYDROG-RXN
   NAD+ + (2R,3S)-3-isopropylmalate → H+ + NADH + (2S)-2-isopropyl-3-oxosuccinate  (cytosol)
   Genes: G_PHVUL.009G144500 [PHVUL.009G144500] or G_PHVUL.005G181600 [PHVUL.005G181600] or G_PHVUL.011G145300 [PHVUL.011G145300] or G_PHVUL.004G151000 [PHVUL.004G151000]
   Rhea 10895; KEGG R04426